One subsystem of KBase model GCF_000016185.1, a genome-scale metabolic model of Rhodospirillum centenum SW: 13 reactions and 14 genes.
The model file names no subsystems; reactions are grouped by the subsystem or pathway that their identifiers have in BiGG, VMH, KEGG or MetaCyc, so a group may be only a fragment of its pathway.

- L-Glutamine + Chorismate <=> L-Glutamate + ADC in the cytosol. chorismate:L-glutamine aminotransferase (EC 2.6.1.85), encoded by RC1_RS00455 or RC1_RS00455.
- ATP + L-Glutamate + Dihydropteroate => ADP + Phosphate + H+ + Dihydrofolate in the cytosol. 7,8-dihydropteroate:L-glutamate ligase (ADP-forming) (EC 6.3.2.12, 6.3.2.17), encoded by RC1_RS13555.
- ATP + L-Glutamate + Tetrahydrofolate => ADP + Phosphate + H+ + THF-L-glutamate in the cytosol. Tetrahydrofolate:L-glutamate gamma-ligase (ADP-forming) (EC 6.3.2.17), encoded by RC1_RS13555.
- ADC => Pyruvate + H+ + ABEE in the cytosol. 4-amino-4-deoxychorismate pyruvate-lyase (EC 4.1.3.38), encoded by RC1_RS02695.
- ABEE + 2-Amino-4-hydroxy-6-hydroxymethyl-7-8-dihydropteridinediphosphate => PPi + H+ + Dihydropteroate in the cytosol. 2-amino-4-hydroxy-6-hydroxymethyl-7,8-dihydropteridine-diphosphate:4-aminobenzoate 2-amino-4-hydroxydihydropteridine-6-methenyltransferase (EC 2.5.1.15), encoded by RC1_RS08605.
- ABEE + 6-hydroxymethyl dihydropterin <=> H2O + Dihydropteroate in the cytosol. 2-amino-4-hydroxy-6-hydroxymethyl-7,8-dihydropteridine:4-aminobenzoate 2-amino-4-hydroxydihydropteridine-6-methenyltransferase (EC 2.5.1.15), encoded by RC1_RS08605.
- H2O + GTP => Formamidopyrimidine nucleoside triphosphate in the cytosol. GTP 8,9-hydrolase (EC 3.5.4.16), encoded by RC1_RS11380.
- H2O + Formamidopyrimidine nucleoside triphosphate <=> Formate + H+ + 2,5-Diaminopyrimidine nucleoside triphosphate in the cytosol. formamidopyrimidine nucleoside triphosphate amidohydrolase (EC 3.5.4.16), encoded by RC1_RS11380.
- 2,5-Diaminopyrimidine nucleoside triphosphate <=> 2,5-Diamino-6-(5'-triphosphoryl-3',4'-trihydroxy-2'-oxopentyl)- amino-4-oxopyrimidine in the cytosol. 2,5-Diaminopyrimidine nucleoside triphosphate mutase (EC 3.5.4.16), encoded by RC1_RS11380.
- 2,5-Diamino-6-(5'-triphosphoryl-3',4'-trihydroxy-2'-oxopentyl)- amino-4-oxopyrimidine => H2O + 7,8-Dihydroneopterin 3'-triphosphate in the cytosol. 2-Amino-4-hydroxy-6-(erythro-1,2,3-trihydroxypropyl) dihydropteridine triphosphate hydrolase (EC 3.5.4.16), encoded by RC1_RS11380.
- 3 H2O + 7,8-Dihydroneopterin 3'-triphosphate => 3 Phosphate + 3 H+ + Dihydroneopterin in the cytosol. 2-Amino-4-hydroxy-6-(erythro-1,2,3-trihydroxypropyl) dihydropteridine triphosphate phosphohydrolase (alkaline optimum) (EC 3.1.3.1), encoded by RC1_RS19120 and RC1_RS18670 and RC1_RS08925 and RC1_RS16225 and RC1_RS15830 and RC1_RS14975 and RC1_RS19335.
- Dihydroneopterin <=> Glycolaldehyde + 6-hydroxymethyl dihydropterin in the cytosol. 2-amino-4-hydroxy-6-(D-erythro-1,2,3-trihydroxypropyl)-7,8-dihydropteridine glycolaldehyde-lyase (EC 4.1.2.25), encoded by RC1_RS15175.
- ATP + 6-hydroxymethyl dihydropterin <=> AMP + H+ + 2-Amino-4-hydroxy-6-hydroxymethyl-7-8-dihydropteridinediphosphate in the cytosol. ATP:2-amino-4-hydroxy-6-hydroxymethyl-7,8-dihydropteridine 6'-pyrophosphotransferase (EC 2.7.6.3), encoded by RC1_RS07175.

Genes: RC1_RS08605, RC1_RS15175, RC1_RS11380, RC1_RS07175, RC1_RS19120, RC1_RS18670, RC1_RS08925, RC1_RS16225, RC1_RS15830, RC1_RS14975, RC1_RS19335, RC1_RS02695, RC1_RS00455, RC1_RS13555

Subsystem: Folate biosynthesis